EMBL GEMs Corynebacterium variabile DSM 44702: Cell Envelope Biosynthesis
Organism: Corynebacterium variabile DSM 44702
51 reactions and 33 genes.
The model file names no subsystems; reactions are grouped by the subsystem or pathway that their identifiers have in BiGG, VMH, KEGG or MetaCyc, so a group may be only a fragment of its pathway.

1. D-alanine-D-alanine ligase (reversible), EC 6.3.2.4
   2 D-Alanine + ATP <=> ADP + D-Alanyl-D-alanine + H+ + Phosphate  (cytosol)
   Genes: WP_014010263.1

2. UDP-N-acetylmuramoyl-L-alanyl-D-glutamyl-meso-2,6-diaminopimeloyl-D-alanyl-D-alanine synthetase, EC 6.3.2.10
   D-Alanyl-D-alanine + ATP + UDP-N-acetylmuramoyl-L-alanyl-D-gamma-glutamyl-meso-2,6-diaminopimelate => ADP + H+ + Phosphate + UDP-N-acetylmuramoyl-L-alanyl-D-glutamyl-meso-2,6-diaminopimeloyl-D-alanyl-D-alanine  (cytosol)
   Genes: CVA01_RS04880 [WP_041629936_1]

3. Phospho-N-acetylmuramoyl-pentapeptide-transferase (meso-2,6-diaminopimelate), EC 2.7.8.13
   Undecaprenyl phosphate + UDP-N-acetylmuramoyl-L-alanyl-D-glutamyl-meso-2,6-diaminopimeloyl-D-alanyl-D-alanine => Undecaprenyl-diphospho-N-acetylmuramoyl-L-alanyl-D-glutamyl-meso-2,6-diaminopimeloyl-D-alanyl-D-alanine + UMP  (cytosol)
   Genes: WP_014009701.1

4. UDP-N-acetylglucosamine-N-acetylmuramyl-(pentapeptide)pyrophosphoryl-undecaprenol N-acetylglucosamine transferase, EC 2.4.1.227
   UDP-N-acetyl-D-glucosamine + Undecaprenyl-diphospho-N-acetylmuramoyl-L-alanyl-D-glutamyl-meso-2,6-diaminopimeloyl-D-alanyl-D-alanine => H+ + Undecaprenyl-diphospho-N-acetylmuramoyl-(N-acetylglucosamine)-L-ala-D-glu-meso-2,6-diaminopimeloyl-D-ala-D-ala + UDP  (cytosol)
   Genes: WP_014009704.1

5. Fatty-acid-CoA ligase (decanoate transport via vectoral Co-A coupling)
   ATP [cytosol] + CoA [cytosol] + Decanoate (n-C10:0) [periplasm] + H+ [periplasm] => AMP [cytosol] + Decanoyl-CoA (n-C10:0CoA) [cytosol] + H+ [cytosol] + Diphosphate [cytosol]
   Genes: WP_014008558.1 or WP_014008962.1 or WP_014010594.1 or WP_014011134.1 or WP_014011448.1 or WP_052302444.1

6. Fatty-acid-CoA ligase (dodecanoate transport via vectoral Co-A coupling)
   ATP [cytosol] + CoA [cytosol] + Dodecanoate (n-C12:0) [periplasm] + H+ [periplasm] => AMP [cytosol] + Dodecanoyl-CoA (n-C12:0CoA) [cytosol] + H+ [cytosol] + Diphosphate [cytosol]
   Genes: WP_014008558.1 or WP_014008962.1 or WP_014010594.1 or WP_014011134.1 or WP_014011448.1 or WP_052302444.1

7. Fatty-acid-CoA thioesterase (dodecanoate), EC 3.1.2.2
   Dodecanoyl-CoA (n-C12:0CoA) + H2O => CoA + Dodecanoate (n-C12:0) + H+  (cytosol)

8. Fatty-acid-CoA ligase (tetradecanoate transport via vectoral Co-A coupling)
   ATP [cytosol] + CoA [cytosol] + H+ [periplasm] + Tetradecanoate (n-C14:0) [periplasm] => AMP [cytosol] + H+ [cytosol] + Diphosphate [cytosol] + Tetradecanoyl-CoA (n-C14:0CoA) [cytosol]
   Genes: WP_014008558.1 or WP_014008962.1 or WP_014010594.1 or WP_014011134.1 or WP_014011448.1 or WP_052302444.1

9. Fatty-acid-CoA thioesterase (tetradecanoate), EC 3.1.2.2
   H2O + Tetradecanoyl-CoA (n-C14:0CoA) => CoA + H+ + Tetradecanoate (n-C14:0)  (cytosol)
   Genes: WP_052302450.1

10. Fatty-acid-CoA ligase (tetradecenoate transport via vectoral Co-A coupling)
   ATP [cytosol] + CoA [cytosol] + H+ [periplasm] + Tetradecenoate (n-C14:1) [periplasm] => AMP [cytosol] + H+ [cytosol] + Diphosphate [cytosol] + Tetradecenoyl-CoA (n-C14:1CoA) [cytosol]
   Genes: WP_014008558.1 or WP_014008962.1 or WP_014010594.1 or WP_014011134.1 or WP_014011448.1

11. Fatty-acid-CoA thioesterase (tetradecenoate)
   H2O + Tetradecenoyl-CoA (n-C14:1CoA) => CoA + H+ + Tetradecenoate (n-C14:1)  (cytosol)

12. Fatty-acid-CoA ligase (hexadecanoate transport via vectoral Co-A coupling)
   ATP [cytosol] + CoA [cytosol] + H+ [periplasm] + Hexadecanoate (n-C16:0) [periplasm] => AMP [cytosol] + H+ [cytosol] + Palmitoyl-CoA (n-C16:0CoA) [cytosol] + Diphosphate [cytosol]
   Genes: WP_014008558.1 or WP_014008962.1 or WP_014010594.1 or WP_014011134.1 or WP_014011448.1 or WP_052302444.1

13. Fatty-acid-CoA thioesterase (hexadecanoate), EC 3.1.2.22
   H2O + Palmitoyl-CoA (n-C16:0CoA) => CoA + H+ + Hexadecanoate (n-C16:0)  (cytosol)
   Genes: WP_052302450.1

14. Fatty-acid-CoA ligase (hexadecenoate transport via vectoral Co-A coupling)
   ATP [cytosol] + CoA [cytosol] + H+ [periplasm] + Hexadecenoate (n-C16:1) [periplasm] => AMP [cytosol] + H+ [cytosol] + Hexadecenoyl-CoA (n-C16:1CoA) [cytosol] + Diphosphate [cytosol]
   Genes: WP_014008558.1 or WP_014008962.1 or WP_014010594.1 or WP_014011134.1 or WP_014011448.1

15. Fatty-acid-CoA thioesterase (hexadecenoate)
   H2O + Hexadecenoyl-CoA (n-C16:1CoA) => CoA + H+ + Hexadecenoate (n-C16:1)  (cytosol)
   Genes: WP_052302450.1

16. Fatty-acid-CoA ligase (octadecanoate transport via vectoral Co-A coupling)
   ATP [cytosol] + CoA [cytosol] + H+ [periplasm] + Octadecanoate (n-C18:0) [periplasm] => AMP [cytosol] + H+ [cytosol] + Diphosphate [cytosol] + Stearoyl-CoA (n-C18:0CoA) [cytosol]
   Genes: WP_014008558.1 or WP_014008962.1 or WP_014010594.1 or WP_014011134.1 or WP_014011448.1

17. Fatty-acid-CoA thioesterase (octadecanoate), EC 3.1.2.2
   H2O + Stearoyl-CoA (n-C18:0CoA) => CoA + H+ + Octadecanoate (n-C18:0)  (cytosol)

18. Fatty-acid-CoA ligase (octadecenoate transport via vectoral Co-A coupling)
   ATP [cytosol] + CoA [cytosol] + H+ [periplasm] + Octadecenoate (n-C18:1) [periplasm] => AMP [cytosol] + H+ [cytosol] + Octadecenoyl-CoA (n-C18:1CoA) [cytosol] + Diphosphate [cytosol]
   Genes: WP_014008558.1 or WP_014008962.1 or WP_014010594.1 or WP_014011134.1 or WP_014011448.1

19. Fatty-acid-CoA thioesterase (octadecenoate)
   H2O + Octadecenoyl-CoA (n-C18:1CoA) => CoA + H+ + Octadecenoate (n-C18:1)  (cytosol)

20. Fatty-acid-CoA ligase (hexanoate transport via vectoral Co-A coupling)
   ATP [cytosol] + CoA [cytosol] + H+ [periplasm] + Hexanoate (n-C6:0) [periplasm] => AMP [cytosol] + H+ [cytosol] + Hexanoyl-CoA (n-C6:0CoA) [cytosol] + Diphosphate [cytosol]
   Genes: WP_014008558.1 or WP_014008962.1 or WP_014010594.1 or WP_014011134.1 or WP_014011448.1 or WP_052302444.1

21. Fatty-acid-CoA ligase (octanoate transport via vectoral Co-A coupling)
   ATP [cytosol] + CoA [cytosol] + H+ [periplasm] + Octanoate (n-C8:0) [periplasm] => AMP [cytosol] + H+ [cytosol] + Octanoyl-CoA (n-C8:0CoA) [cytosol] + Diphosphate [cytosol]
   Genes: WP_014008558.1 or WP_014008962.1 or WP_014010594.1 or WP_014011134.1 or WP_014011448.1 or WP_052302444.1

22. Glucosamine-1-phosphate N-acetyltransferase, EC 2.3.1.157
   Acetyl-CoA + D-Glucosamine 1-phosphate => N-Acetyl-D-glucosamine 1-phosphate + CoA + H+  (cytosol)
   Genes: WP_014010523.1

23. UDP-N-acetylglucosamine diphosphorylase, EC 2.7.7.23
   N-Acetyl-D-glucosamine 1-phosphate + H+ + UTP => Diphosphate + UDP-N-acetyl-D-glucosamine  (cytosol)
   Genes: WP_014010523.1

24. UDP-N-acetylglucosamine 1-carboxyvinyltransferase, EC 2.5.1.7
   Phosphoenolpyruvate + UDP-N-acetyl-D-glucosamine => Phosphate + UDP-N-acetyl-3-O-(1-carboxyvinyl)-D-glucosamine  (cytosol)
   Genes: WP_014009137.1

25. UDP-N-acetylenolpyruvoylglucosamine reductase, EC 1.3.1.98
   H+ + NADPH + UDP-N-acetyl-3-O-(1-carboxyvinyl)-D-glucosamine => NADP+ + UDP-N-acetylmuramate  (cytosol)
   Genes: WP_014011241.1

26. UDP-N-acetylmuramoyl-L-alanine synthetase, EC 6.3.2.8
   L-Alanine + ATP + UDP-N-acetylmuramate => ADP + H+ + Phosphate + UDP-N-acetylmuramoyl-L-alanine  (cytosol)
   Genes: WP_014009705.1

27. UDP-N-acetylmuramoyl-L-alanyl-D-glutamate synthetase, EC 6.3.2.9
   ATP + D-Glutamate + UDP-N-acetylmuramoyl-L-alanine => ADP + H+ + Phosphate + UDP-N-acetylmuramoyl-L-alanyl-D-glutamate  (cytosol)
   Genes: WP_014009702.1

28. UDP-N-acetylmuramoyl-L-alanyl-D-glutamyl-meso-2,6-diaminopimelate synthetase, EC 6.3.2.13
   Meso-2,6-Diaminoheptanedioate + ATP + UDP-N-acetylmuramoyl-L-alanyl-D-glutamate => ADP + H+ + Phosphate + UDP-N-acetylmuramoyl-L-alanyl-D-gamma-glutamyl-meso-2,6-diaminopimelate  (cytosol)
   Genes: WP_014009699.1 or CVA01_RS02990 [WP_014011005_1]

29. Alpha-D-glucose cytidylyltransferase, EC 2.7.7.33
   CTP + D-Glucose 1-phosphate + H+ <=> Diphosphate + CDP-glucose  (cytosol)

30. CDP glucose 4 6 dehydratase, EC 4.2.1.45
   CDP-glucose => H2O + CDP-4-dehydro-6-deoxy-D-glucose  (cytosol)

31. CDP 4 dehydro 6 deoxyglucose reductase
   H+ + NADH + CDP-4-dehydro-6-deoxy-D-glucose => H2O + NAD+ + CDP-4-dehydro-3-6-dideoxy-D-glucose  (cytosol)

32. CDP abequose synthase
   H+ + NADH + CDP-4-dehydro-3-6-dideoxy-D-glucose => NAD+ + CDP-abequose  (cytosol)

33. Glucose-1-phosphate thymidylyltransferase, EC 2.7.7.24
   DTTP + D-Glucose 1-phosphate + H+ => DTDPglucose + Diphosphate  (cytosol)
   Genes: WP_014011207.1

34. DTDPglucose 4,6-dehydratase, EC 4.2.1.46
   DTDPglucose => DTDP-4-dehydro-6-deoxy-D-glucose + H2O  (cytosol)
   Genes: WP_014011213.1 or WP_041630247.1

35. DTDP-4-dehydrorhamnose 3,5-epimerase, EC 5.1.3.13
   DTDP-4-dehydro-6-deoxy-D-glucose => DTDP-4-dehydro-6-deoxy-L-mannose  (cytosol)
   Genes: WP_041630218.1

36. DTDP-4-dehydrorhamnose reductase, EC 1.1.1.133
   DTDP-4-dehydro-6-deoxy-L-mannose + H+ + NADPH => DTDP-L-rhamnose + NADP+  (cytosol)
   Genes: WP_014010689.1

37. UTP-glucose-1-phosphate uridylyltransferase (irreversible), EC 2.7.7.9
   D-Glucose 1-phosphate + H+ + UTP => Diphosphate + UDPglucose  (cytosol)
   Genes: WP_014010575.1

38. UDPglucose 6-dehydrogenase, EC 1.1.1.22
   H2O + 2 NAD+ + UDPglucose => 3 H+ + 2 NADH + UDP-D-glucuronate  (cytosol)
   Genes: WP_014008866.1

39. Glutamine-fructose-6-phosphate transaminase, EC 2.6.1.16
   D-Fructose 6-phosphate + L-Glutamine => D-Glucosamine 6-phosphate + L-Glutamate  (cytosol)
   Genes: WP_014010795.1

40. Phosphoglucosamine mutase, EC 5.4.2.10
   D-Glucosamine 1-phosphate <=> D-Glucosamine 6-phosphate  (cytosol)

41. Glutamate racemase, EC 5.1.1.3
   D-Glutamate <=> L-Glutamate  (cytosol)
   Genes: murI [WP_014009274_1]

42. Myo-inositol 1-phosphatase, EC 3.1.3.25
   H2O + 1D-myo-Inositol 1-phosphate => Myo-Inositol + Phosphate  (cytosol)
   Genes: WP_014009748.1 or WP_014010097.1 or WP_041629820.1

43. Murein polymerizing transglycosylase
   2 Undecaprenyl-diphospho-N-acetylmuramoyl-(N-acetylglucosamine)-L-ala-D-glu-meso-2,6-diaminopimeloyl-D-ala-D-ala => 2 H+ + Two linked disacharide pentapeptide murein units (uncrosslinked, middle of chain) + 2 Undecaprenyl diphosphate  (extracellular space)
   Genes: WP_014011465.1

44. Murein crosslinking transpeptidase 1A:(A2pm->D-ala) (periplasm)
   Two linked disacharide pentapeptide murein units (uncrosslinked, middle of chain) => D-Alanine + Two disacharide linked murein units, pentapeptide crosslinked tetrapeptide (A2pm->D-ala) (middle of chain)  (extracellular space)
   Genes: WP_014011465.1

45. Murein crosslinking transpeptidase 1B:(A2pm->A2pm) (periplasm)
   Two linked disacharide pentapeptide murein units (uncrosslinked, middle of chain) => D-Alanyl-D-alanine + Two disacharide linked murein units, pentapeptide corsslinked tripeptide (A2pm->A2pm) (middle of chain)  (extracellular space)
   Genes: WP_014011465.1

46. Murein polymerizing transglycosylase 2 (three linked units)
   Two linked disacharide pentapeptide murein units (uncrosslinked, middle of chain) + Undecaprenyl-diphospho-N-acetylmuramoyl-(N-acetylglucosamine)-L-ala-D-glu-meso-2,6-diaminopimeloyl-D-ala-D-ala => H+ + Three linked disacharide pentapeptide murein units (uncrosslinked, middle of chain) + Undecaprenyl diphosphate  (extracellular space)
   Genes: WP_014011465.1

47. Murein crosslinking transpeptidase 1A:(A2pm->D-ala) (periplasm)
   Three linked disacharide pentapeptide murein units (uncrosslinked, middle of chain) => 2 D-Alanine + Three disacharide linked murein units (pentapeptide crosslinked tetrapeptide (A2pm->D-ala) tetrapeptide corsslinked tetrapeptide (A2pm->D-ala)) (middle of chain)  (extracellular space)
   Genes: WP_014011465.1

48. O-antigen Acetyl-Transferase
   Acetyl-CoA + Undecaprenyl diphosphate galactose-rhamnose-mannose-abequose => CoA + Undecaprenyl diphosphate galactose-rhamnose-mannose-abequose-acetyl  (cytosol)

49. Undecaprenyl-diphosphatase
   H2O + Undecaprenyl diphosphate => H+ + Phosphate + Undecaprenyl phosphate  (cytosol)
   Genes: CVA01_RS06535 [WP_014009963_1]

50. GDP-mannose phyrophosphatase, EC 3.6.1.21
   GDP-D-mannose + H2O => GMP + 2 H+ + D-Mannose 1-phosphate  (cytosol)

51. Mannose-1-phosphate guanylyltransferase (GDP), EC 2.7.7.22
   GDP + H+ + D-Mannose 1-phosphate => GDP-D-mannose + Phosphate  (cytosol)
   Genes: WP_041630130.1

Genes: WP_014010263.1, WP_052302450.1, WP_014008558.1, WP_014008962.1, WP_014010594.1, WP_014011134.1, WP_014011448.1, WP_052302444.1, WP_014010523.1, WP_014011207.1, WP_014010575.1, WP_014010795.1, murI, WP_041630130.1, WP_014011465.1, WP_014009748.1, WP_014010097.1, WP_041629820.1, WP_014009701.1, WP_041630218.1, WP_014010689.1, WP_014011213.1, WP_041630247.1, WP_014009699.1, CVA01_RS02990, WP_014009137.1, WP_014009704.1, WP_014009702.1, WP_014009705.1, WP_014011241.1, CVA01_RS06535, WP_014008866.1, CVA01_RS04880